A KEGG organism pathway
Organism: Aliivibrio fischeri ES114 (Prokaryotes > Bacteria > other Gammaproteobacteria > Aliivibrio)
Derived from the reference map by orthology, which does not show that the pathway is active here.

Genes:
ygfA (VF_2104): predicted ligase [K01934; EC 6.3.3.2]
folA (VF_0284): dihydrofolate reductase [K00287; EC 1.5.1.3]
glyA (VF_0695): serine hydroxymethyltransferase [K00600; EC 2.1.2.1]
thyA (VF_0460): thymidylate synthetase [K00560; EC 2.1.1.45]
metH (VF_0337): homocysteine-N5-methyltetrahydrofolate transmethylase, B12-dependent [K00548; EC 2.1.1.13]

Name of this pathway: Folate transport and metabolism - Aliivibrio fischeri ES114
KEGG pathway vfi04981
Class: Organismal Systems > Digestive system
